# Nitrogen cycle - Legionella pneumophila subsp. pneumophila Thunder Bay
KEGG pathway lpm01310
Organism: Legionella pneumophila subsp. pneumophila Thunder Bay (Prokaryotes > Bacteria > other Gammaproteobacteria > Legionella)
Projected from a reference pathway through KEGG orthologs, so not all of it need apply to this organism.
Class: Pathway map

Reactions
* Nitric oxide => Nitrous oxide. 2 Nitric oxide + 2 Ferrocytochrome c + 2 H+ <=> Nitrous oxide + 2 Ferricytochrome c + H2O (R00294, EC 1.7.2.5). Catalysed by nitric oxide reductase subunit B: LP6_2264.
